Nocardioides sp. T5 (Dengtongchu/Genome-metabolic-model): Exchange and demand reactions
Organism: Nocardioides sp. T5
10 reactions.

Boundary reactions, extracellular space, both ways: D-Allose; D-Galacturonate; Myo-Inositol; D-Mannitol 1-phosphate; Propanoyl phosphate; L-Rhamnose; D-tartrate.
Boundary reactions, cytosol, leaves the system: 5'-deoxyribose; Heme O C49H56FeN4O5; Siroheme.